Butanoate metabolism in Buchnera aphidicola subsp. Acyrthosiphon pisum (strain JF98)
Subsystem of Path2Models BMID000000140315, a genome-scale metabolic model of Buchnera aphidicola subsp. Acyrthosiphon pisum (strain JF98). It holds 3 reactions and 5 genes.
The model assigns no subsystems; reactions are grouped by the KEGG pathway of their KEGG reaction, so a group may be only a fragment of its pathway. Arrows are two-way because the pipeline did not curate directions.

1. pyruvate:pyruvate acetaldehydetransferase (decarboxylating) (MNXR392_i), EC 2.2.1.6, 4.1.3.18
   H(+) + 2 pyruvate ⇌ CO(2) + 2-acetyllactate  (intracellular)
   Genes: CWU_01470 or MetaCyc_BU226_MONOMER or MetaCyc_BU225_MONOMER
   KEGG R00006, R00226

2. pyruvate:ferredoxin 2-oxidoreductase (CoA-acetylating) (MNXR56605_i), EC 1.2.7.-, 1.2.7.1
   H(+) + CO(2) + reduced ferredoxin + acetyl-CoA(4-) ⇌ CoA + oxidized ferredoxin + pyruvate  (intracellular)
   Genes: CWU_01320 or CWU_01325
   KEGG R01196

3. Acetyl-CoA:formate C-acetyltransferase (MNXR4175_i), EC 1.97.1.4, 2.3.1.54
   CoA + pyruvate ⇌ acetyl-CoA(4-) + formate  (intracellular)
   Genes: CWU_01320 or CWU_01325
   KEGG R00212

Genes: CWU_01470, MetaCyc_BU226_MONOMER, MetaCyc_BU225_MONOMER, CWU_01320, CWU_01325